YL45 (AGStecher/OMM12-Resource): coenzyme M biosynthesis II
Organism: Turicimonas muris
7 reactions and 1 gene.

- 2-Oxoglutarate + L-Aspartate ⇌ L-Glutamate + Oxaloacetate in the cytosol. L-Aspartate:2-oxoglutarate aminotransferase (EC 2.6.1.1), encoded by QQQ96120_1.
- 2-Oxoglutarate + L-Phenylalanine ⇌ L-Glutamate + Phenylpyruvate in the cytosol. L-Phenylalanine:2-oxoglutarate aminotransferase (EC 2.6.1.57), encoded by QQQ96120_1.
- 2-Oxoglutarate + L-Tyrosine ⇌ L-Glutamate + p-hydroxyphenylpyruvate in the cytosol. L-Tyrosine:2-oxoglutarate aminotransferase (EC 2.6.1.57), encoded by QQQ96120_1.
- 2-Oxoglutarate + L-Cysteine ⇌ L-Glutamate + Mercaptopyruvate in the cytosol. L-Cysteine:2-oxoglutarate aminotransferase (EC 2.6.1.1), encoded by QQQ96120_1.
- 2-Oxoglutarate + L-Cysteate ⇌ L-Glutamate + 3-Sulfopyruvate in the cytosol. L-Cysteate:2-oxoglutarate aminotransferase (EC 2.6.1.1), encoded by QQQ96120_1.
- 2-Oxoglutarate + 3-Sulfinoalanine ⇌ L-Glutamate + 3-Sulfinopyruvate in the cytosol. 3-Sulfino-L-alanine:2-oxoglutarate aminotransferase (EC 2.6.1.1), encoded by QQQ96120_1.
- 2-Oxoglutarate + (2S,4R)-2-amino-4-hydroxypentanedioate ⇌ L-Glutamate + (2R)-2-hydroxy-4-oxopentanedioate in the cytosol. L-erythro-4-Hydroxyglutamate:2-oxoglutarate aminotransferase (EC 2.6.1.1), encoded by QQQ96120_1.